Phenylalanine metabolism in Toxoplasma gondii ME49
Subsystem of model_tgondii_dss (BioSystemsUM/merlinv4_paper), a genome-scale metabolic model of Toxoplasma gondii ME49. It holds 6 reactions and 9 genes.

- H2O + 5-Carboxy-2-pentenoyl-CoA <=> (3S)-3-Hydroxyadipyl-CoA in the inside. 5-Carboxy-2-pentenoyl-CoA + H2O <=> (3S)-3-Hydroxyadipyl-CoA (EC 4.2.1.17), encoded by TGME49_224090.
- (3S)-3-Hydroxyadipyl-CoA + NAD+ <=> H+ + 3-Oxoadipyl-CoA + NADH in the inside. (3S)-3-Hydroxyadipyl-CoA + NAD+ <=> 3-Oxoadipyl-CoA + NADH + H+ (EC 1.1.1.35, 1.1.1.157), encoded by TGME49_232090.
- Succinyl-CoA + Acetyl-CoA <=> 3-Oxoadipyl-CoA + CoA in the inside. Succinyl-CoA + Acetyl-CoA <=> CoA + 3-Oxoadipyl-CoA (EC 2.3.1.174, 2.3.1.16), encoded by TGME49_273740.
- 2-Oxoglutarate + L-Phenylalanine <=> L-Glutamate + Phenylpyruvate in the inside. L-Phenylalanine + 2-Oxoglutarate <=> Phenylpyruvate + L-Glutamate (EC 2.6.1.57, 2.6.1.5, 2.6.1.1, 2.6.1.9), encoded by TGME49_248600 or TGME49_310680.
- Oxygen + Tetrahydrobiopterin + L-Phenylalanine <=> H2O + L-Tyrosine + Dihydrobiopterin in the inside. Tetrahydrobiopterin + L-Phenylalanine + Oxygen <=> Dihydrobiopterin + L-Tyrosine + H2O (EC 1.14.16.1), encoded by AAH1 or AAH2 or TGME49_212710.
- H2O + Oxygen + Phenethylamine <=> Phenylacetaldehyde + Ammonia + Hydrogen peroxide in the inside. Phenethylamine + Oxygen + H2O <=> Phenylacetaldehyde + Ammonia + Hydrogen peroxide (EC 1.4.3.4, 1.4.3.21), encoded by LSD1.